Cardiolipin Biosynthesis CL(i-14:0/i-16:0/a-15:0/i-16:0)[rac] (SMP0447321)

Organism: Homo sapiens
Category: Metabolite Pathway / Metabolic

Description:
Cardiolipin (CL) is an important component of the inner mitochondrial membrane where it constitutes about 20% of the total lipid composition. It is essential for the optimal function of numerous enzymes that are involved in mitochondrial energy metabolism (Wikipedia). Cardiolipin biosynthesis occurs mainly in the mitochondria, but there also exists an alternative synthesis route for CDP-diacylglycerol that takes place in the endoplasmic reticulum. This second route may supplement this pathway. All membrane-localized enzymes are coloured dark green in the image. First, dihydroxyacetone phosphate (or glycerone phosphate) from glycolysis is used by the cytosolic enzyme glycerol-3-phosphate dehydrogenase [NAD(+)] to synthesize sn-glycerol 3-phosphate. Second, the mitochondrial outer membrane enzyme glycerol-3-phosphate acyltransferase esterifies an acyl-group to the sn-1 position of sn-glycerol 3-phosphate to form 1-acyl-sn-glycerol 3-phosphate (lysophosphatidic acid or LPA). Third, the enzyme 1-acyl-sn-glycerol-3-phosphate acyltransferase converts LPA into phosphatidic acid (PA or 1,2-diacyl-sn-glycerol 3-phosphate) by esterifying an acyl-group to the sn-2 position of the glycerol backbone. PA is then transferred to the inner mitochondrial membrane to continue cardiolipin synthesis. Fourth, magnesium-dependent phosphatidate cytidylyltransferase catalyzes the conversion of PA into CDP-diacylglycerol. Fifth, CDP-diacylglycerol--glycerol-3-phosphate 3-phosphatidyltransferase synthesizes phosphatidylglycerophosphate (PGP). Sixth, phosphatidylglycerophosphatase and protein-tyrosine phosphatase dephosphorylates PGP to form phosphatidylglycerol (PG). Last, cardiolipin synthase catalyzes the synthesis of cardiolipin by transferring a phosphatidyl group from a second CDP-diacylglycerol to PG. It requires a divalent metal cation cofactor.

References:
PMID 16678169, PMID 21173190, PMID 22409430, PMID 18238778, PMID 24549054, PMID 7772607, PMID 14702039, PMID 17974005